# Secondary Metabolites: Cysteine Biosynthesis from Serine (SMP0467328)

Organism: Fusobacterium necrophorum D12
Category: Metabolite Pathway / Metabolic
Propagated by homology from SMP0000993

## Summary
The pathway starts with a 3-phosphoglyceric acid interacting with an NAD driven D-3-phosphoglycerate dehydrogenase / α-ketoglutarate reductase resulting in an NADH, a hydrogen ion and a phosphohydroxypyruvic acid. This compound then interacts with an L-glutamic acid through a 3-phosphoserine aminotransferase / phosphohydroxythreonine aminotransferase resulting in a oxoglutaric acid and a DL-D-phosphoserine. The latter compound then interacts with a water molecule through a phosphoserine phosphatase resulting in a phosphate and an L-serine. The L-serine interacts with an acetyl-coa through a serine acetyltransferase resulting in a release of a Coenzyme A and a O-Acetylserine. The O-acetylserine then interacts with a hydrogen sulfide through a O-acetylserine sulfhydrylase A resulting in an acetic acid, a hydrogen ion and an L-cysteine